Lipopolysaccharide biosynthesis in Helicobacter pylori oki102
Subsystem of 1382920.3 (emmamglass/PATHGENN), a genome-scale metabolic model of Helicobacter pylori oki102. It holds 19 reactions and 19 genes.
The model file names no subsystems; reactions are grouped by the subsystem or pathway that their identifiers have in BiGG, VMH, KEGG or MetaCyc, so a group may be only a fragment of its pathway.
The model names genes by KEGG entries, such as hpyb:HPOKI102_02740. These are probably homologs, not this organism's own genes.

1. D-Glycero-Alpha-D-Manno-Heptose 1,7-Bisphosphate 7-Phosphohydrolase (rxn16613_c), EC 3.1.3.83
   (5R)-5-[(1R)-1-hydroxy-2-(phosphonatooxy)ethyl]-1-O-phosphonato-alpha-D-lyxopyranose + H2O ⇌ 1-O-phosphonato-D-glycero-alpha-D-manno-heptopyranose + Phosphate  (cytosol)
   Genes: hpyb:HPOKI102_02740

2. sedoheptulose 7-phosphate isomerase (rxn13947_c), EC 5.3.1.28
   Sedoheptulose7-phosphate ⇌ D-Glycero-D-manno-heptose7-phosphate  (cytosol)
   Genes: hpyb:HPOKI102_02755

3. D-glycero-D-manno-heptose 7-phosphate kinase (rxn13941_c), EC 2.7.1.167
   ATP + D-Glycero-D-manno-heptose7-phosphate ⇌ ADP + H+ + D-Glycero-D-manno-heptose1-7-bisphosphate  (cytosol)
   Genes: hpyb:HPOKI102_02750

4. D-Glycero-Beta-D-Manno-Heptose 1,7-Bisphosphate 7-Phosphohydrolase (rxn03919_c), EC 3.1.3.82
   D-Glycero-D-manno-heptose1-7-bisphosphate + H2O ⇌ D-Glycero-D-manno-heptose1-phosphate + Phosphate  (cytosol)
   Genes: hpyb:HPOKI102_02740

5. D-glycero-D-manno-hepose 1-phosphate adenyltransferase (rxn13940_c), EC 2.7.7.70
   ATP + D-Glycero-D-manno-heptose1-phosphate → ADP-D-glycero-D-manno-heptose + PPi  (cytosol)
   Genes: hpyb:HPOKI102_02750

6. ADP-D-glycero-D-manno-heptose 6-epimerase (rxn03511_c), EC 5.1.3.20
   ADP-D-glycero-D-manno-heptose ⇌ ADP-L-glycero-D-manno-heptose  (cytosol)
   Genes: hpyb:HPOKI102_02745

7. D-glycero-alpha-D-manno-heptose 7-phosphate aldose-ketose-isomerase (rxn16611_c), EC 5.3.1.28
   Sedoheptulose7-phosphate ⇌ (5R)-5-[(1R)-1-hydroxy-2-(phosphonatooxy)ethyl]-alpha-D-lyxopyranose  (cytosol)
   Genes: hpyb:HPOKI102_02755

8. Udp-2,3-Diacylglucosamine Pyrophosphatase (rxn20046_c), EC 3.6.1.54
   H2O + UDP-2,3-bis(3-hydroxytetradecanoyl)glucosamine → 2 H+ + UMP + Lipid X  (cytosol)
   Genes: hpyb:HPOKI102_05565

9. Udp-2,3-Bis(3-Hydroxytetradecanoyl)Glucosamine:2,3-Bis-(3-Hydroxytetradecanoyl)-Alpha-D-Glucosaminyl-1-Phosphate 2,3-Bis(3-Hydroxytetradecanoyl)-Glucosaminyltransferase (rxn03159_c), EC 2.4.1.182
   UDP-2,3-bis(3-hydroxytetradecanoyl)glucosamine + Lipid X ⇌ Lipid A disaccharide + UDP  (cytosol)
   Genes: hpyb:HPOKI102_02705 or bacc:BRDCF_p905

10. Lipid-A 4'-Kinase (rxn27286_c), EC 2.7.1.130
   Lipid A disaccharide + ATP ⇌ ADP + H+ + Lipid IV(A)  (cytosol)
   Genes: hpyb:HPOKI102_01955

11. Cmp-3-Deoxy-D-Manno-Oct-2-Ulosonate:Lipid Iva 3-Deoxy-D-Manno-Oct-2-Ulosonate Transferase (rxn03182_c), EC 2.4.99.12
   Lipid IV(A) + CMP-KDO ⇌ KDO-lipid IV(A) + CMP + H+  (cytosol)
   Genes: hor:Hore_18890 or hhl:Halha_2401 or aace:A0U92_05830 or hpyb:HPOKI102_05010

12. Cmp-3-Deoxy-D-Manno-Oct-2-Ulosonate:(Kdo)-Lipid Iva 3-Deoxy-D-Manno-Oct-2-Ulosonate Transferase (rxn03439_c), EC 2.4.99.13
   CMP-KDO + KDO-lipid IV(A) ⇌ kdo2-lipid iva + CMP + H+  (cytosol)
   Genes: hor:Hore_18890 or hhl:Halha_2401 or aace:A0U92_05830 or hpyb:HPOKI102_05010

13. LAUROYLACYLTRAN-RXN (rxn20026_c), EC 2.3.1.-, 2.3.1.241
   Dodecanoyl-ACP + kdo2-lipid iva ⇌ Lauroyl-KDO2-lipid IV(A) + ACP  (cytosol)
   Genes: hpyb:HPOKI102_01705

14. (3R)-3-Hydroxymyristoyl-[Acyl-Carrier Protein]:Udp-3-O-[(3R)-3-Hydroxymyristoyl]-Alpha-D-Glucosamine N-Acetyltransferase (rxn06723_c), EC 2.3.1.191
   UDP-2,3-bis(3-hydroxytetradecanoyl)glucosamine + ACP ⇌ UDP-3-O-(beta-hydroxymyristoyl)-D-glucosamine + HMA  (cytosol)
   Genes: hpyb:HPOKI102_01275

15. LpxC deacetylase (rxn31098_c), EC 3.5.1.108
   UDP-3-O-(beta-hydroxymyristoyl)-N-acetylglucosamine + H2O ⇌ UDP-3-O-(beta-hydroxymyristoyl)-D-glucosamine + Acetate  (cytosol)
   Genes: hpyb:HPOKI102_02280

16. (R)-3-Hydroxytetradecanoly-[Acyl-Carrier-Protein]:Udp-N-Acetyl-Glucosamine 3-O-(3-Hydroxytetradecanoyl)Transferase (rxn06729_c), EC 2.3.1.129
   UDP-N-acetylglucosamine + H+ + HMA ⇌ UDP-3-O-(beta-hydroxymyristoyl)-N-acetylglucosamine + ACP  (cytosol)
   Genes: hpyb:HPOKI102_00405

17. 2-Dehydro-3-deoxy-D-octonate-8-phosphate (rxn32365_c), EC 2.5.1.55, 4.1.2.16
   H2O + Phosphoenolpyruvate + D-Arabinose5-phosphate → Phosphate + 3-Deoxy-D-manno-octulosonate8-phosphate  (cytosol)
   Genes: hpyb:HPOKI102_00015

18. 3-Deoxy-Manno-Octulosonate-8-Phosphatase (rxn32076_c), EC 3.1.3.45
   3-Deoxy-D-manno-octulosonate8-phosphate + H2O → Phosphate + KDO  (cytosol)
   Genes: hpyb:HPOKI102_08060

19. CTP:3-deoxy-D-manno-octulosonate cytidylyltransferase (rxn02405_c), EC 2.7.7.38
   KDO + CTP → CMP-KDO + PPi + H+  (cytosol)
   Genes: hpyb:HPOKI102_01455